One subsystem of Borrelia_burgdorferi_B31_SEED_model (dengxiao01/model_contorl), a genome-scale metabolic model of Borreliella burgdorferi B31: 4 reactions and 1 gene.
The model file names no subsystems; reactions are grouped by the subsystem or pathway that their identifiers have in BiGG, VMH, KEGG or MetaCyc, so a group may be only a fragment of its pathway.

1. mnxr152737c3, EC 2.3.1.16, 2.3.1.9
   acetyl-CoA + butanoyl-CoA <-> 3-oxohexanoyl-CoA + CoA  (cytoplasm)
   Genes: peg.493

2. mnxr190103c3, EC 2.3.1.16, 2.3.1.9
   decanoyl-CoA + acetyl-CoA <-> 3-oxododecanoyl-CoA + CoA  (cytoplasm)
   Genes: peg.493

3. mnxr190501c3, EC 2.3.1.16, 2.3.1.9
   octanoyl-CoA + acetyl-CoA <-> 3-oxodecanoyl-CoA + CoA  (cytoplasm)
   Genes: peg.493

4. mnxr190505c3, EC 2.3.1.155, 2.3.1.16, 2.3.1.9
   acetyl-CoA + tetradecanoyl-CoA <-> 3-oxohexadecanoyl-CoA + CoA  (cytoplasm)
   Genes: peg.493

Subsystem: Membrane Lipid Metabolism